Arnold2014_WT_Cntl_Loopless_Rmax (HAHerrmann/FluxSamplingCol0Fum2): pentose phosphate pathway
Organism: Arabidopsis thaliana
5 reactions and 15 genes.

1. G6P dehydrogenase (G6PDH_h), EC 1.1.1.49
   Glucose 6-phosphate + NADP+ → H+, proton + NADPH + Glucono-delta-lactone-6-phosphate  (chloroplast)
   Genes: G6PD2 [AT5G13110] or G6PD3 [AT1G24280] or G6PD5 [AT3G27300] or G6PD1 [AT5G35790] or G6PD4 [AT1G09420] Closed in the default model.

2. 6-Phosphogluconolactonase (6PGL_h), EC 3.1.1.31
   H2O, water + Glucono-delta-lactone-6-phosphate → H+, proton + 6-Phospho-D-gluconate  (chloroplast)
   Genes: PGL1 [AT1G13700] or PGL2 [AT3G49360] or PGL5 [AT5G24420] or PGL4 [AT5G24410] or EMB2024 [AT5G24400] Closed in the default model.

3. 6PG dehydrogenase (6PGDHNAD_h), EC 1.1.1.44
   NAD+ + 6-Phospho-D-gluconate → Ribulose 5-phosphate + NADH + CO2, carbon dioxide  (chloroplast)
   Genes: AT3G02360 or AT1G64190 or AT5G41670 Closed in the default model.

4. 6PG dehydrogenase (6PGDHNADP_h), EC 1.1.1.44
   6-Phospho-D-gluconate + NADP+ → Ribulose 5-phosphate + NADPH + CO2, carbon dioxide  (chloroplast)
   Genes: AT3G02360 or AT1G64190 or AT5G41670 Closed in the default model.

5. Transaldolase (TA_h), EC 2.2.1.2
   Sedoheptulose 7-phosphate + Glyceraldehyde 3-phosphate → Fructose 6-phosphate + Erythrose 4-phosphate  (chloroplast)
   Genes: TRA2 [AT5G13420] or AT1G12230 Closed in the default model.

Genes: G6PD2, G6PD3, G6PD5, G6PD1, G6PD4, PGL1, PGL2, PGL5, PGL4, EMB2024, AT3G02360, AT1G64190, AT5G41670, TRA2, AT1G12230